Biosynthesis of type II polyketide products in Listeria monocytogenes SLCC2479
Subsystem of Path2Models BMID000000142159, a genome-scale metabolic model of Listeria monocytogenes SLCC2479. It holds 1 reaction and 1 gene.
The model assigns no subsystems; reactions are grouped by the KEGG pathway of their KEGG reaction, so a group may be only a fragment of its pathway. Arrows are two-way because the pipeline did not curate directions.

- 2 H(+) + NADH(2-) + flavin mononucleotide ⇌ FMNH2 + NAD(+) in the intracellular. FMNH2:NAD+ oxidoreductase (EC 1.5.1.-, 1.5.1.29, 1.5.1.39, 1.5.1.41, 1.5.1.42), encoded by LMOSLCC2479_2411. KEGG R05705.